beta-Alanine metabolism in Acinetobacter baumannii strain 1400867.3
Subsystem of iCN718 strain model 1400867.3, a genome-scale metabolic model of Acinetobacter baumannii strain 1400867.3. It holds 5 reactions and 7 genes.

1. Beta-Aminopropion aldehyde NAD+ oxidoreductase
   Beta-Aminopropion aldehyde + H2O + NAD+ => Beta-Alanine + 2 H+ + NADH  (cytosol)
   Genes: ABAYE1028 or ABAYE1460 or ABAYE2333 or ABAYE2837

2. B alanine pyruvate aminotransferase, EC 2.6.1.18
   Beta-Alanine + Pyruvate <=> L-Alanine + Malonate semialdehyde  (cytosol)
   Genes: ABAYE1295

3. ALAB
   2-Oxoglutarate + Beta-Alanine <=> L-Glutamate + All-trans-Octaprenyl diphosphate  (cytosol)

4. Aspartate 1-decarboxylase, EC 4.1.1.11, 4.1.1.15
   L-Aspartate + H+ => Beta-Alanine + CO2  (cytosol)
   Genes: ABAYE2984

5. CAO
   1 3 Diaminopropane + O2 <=> 3 Aminopropanal + Hydrogen peroxide + Ammonium  (cytosol)
   Genes: tynA

Genes: ABAYE1028, ABAYE1460, ABAYE2333, ABAYE2837, ABAYE1295, ABAYE2984, tynA